Path2Models BMID000000140927: Sulfur metabolism
Organism: Streptococcus pyogenes serotype M2 (strain MGAS10270)
2 reactions and 4 genes.
The model assigns no subsystems; reactions are grouped by the KEGG pathway of their KEGG reaction, so a group may be only a fragment of its pathway. Arrows are two-way because the pipeline did not curate directions.

reaction | equation | compartment | EC | gene rule | PMID
O3-acetyl-L-serine:hydrogen-sulfide 2-amino-2-carboxyethyltransferase | acetate + L-cysteine zwitterion <=> O-acetyl-L-serine zwitterion + hydrogen sulfide | intracellular | 2.5.1.47, 2.5.1.49, 2.5.1.65, 4.2.99.8 | MGAS10270_Spy1445 or MetaCyc_GHYF_1512_MONOMER | -
acetyl-CoA:L-serine O-acetyltransferase | CoA + O-acetyl-L-serine zwitterion <=> acetyl-CoA(4-) + L-serine | intracellular | 2.3.1.30 | MGAS10270_Spy1726 or MetaCyc_GHYF_1801_MONOMER | -